Transport, Membrane in an organism or community that the file does not name (part 1 of 2)
Subsystem of sve_target_model_sco (kaist-sbml/gem), a genome-scale metabolic model of an organism or community that the file does not name. It holds 161 reactions and 328 genes.

- H2O [cytoplasm] + ATP [cytoplasm] + 1,4-alpha-D-glucan [extracellular] -> ADP [cytoplasm] + 1,4-alpha-D-glucan [cytoplasm] + H+ [cytoplasm] + Phosphate [cytoplasm]. 1,4-alpha-D-glucan transport via ABC system, encoded by SVEN_RS12035 and SVEN_RS03010 and SVEN_RS33370 and SVEN_RS09295 and SVEN_RS28865 and SVEN_RS32810 and SVEN_RS24320 and SVEN_RS32815 and SVEN_RS24315 and SVEN_RS03005 and SVEN_RS09300 and SVEN_RS29305 and SVEN_RS09305 and SVEN_RS12920 and SVEN_RS33450 and SVEN_RS16065 and SVEN_RS30010 and SVEN_RS35325 and SVEN_RS19725 and SVEN_RS33490 and SVEN_RS26465 and SVEN_RS14295 and SVEN_RS33025 and SVEN_RS29340 and SVEN_RS13445 and SVEN_RS03765 and SVEN_RS24550 and SVEN_RS23675 and SVEN_RS25565 and SVEN_RS00575 and SVEN_RS26365 and SVEN_RS34730 and SVEN_RS23645 and SVEN_RS05950.
- 5-Dehydro-D-gluconate [extracellular] + H+ [extracellular] <-> 5-Dehydro-D-gluconate [cytoplasm] + H+ [cytoplasm]. 5-Dehydro-D-gluconate transport via proton symport, reversible, encoded by SVEN_RS06255 or SVEN_RS23190.
- H+ [cytoplasm] + 5-Methylthio-D-ribose [cytoplasm] -> H+ [extracellular] + 5-Methylthio-D-ribose [extracellular]. 5-Methylthio-D-ribose transport via proton symport, no gene assigned.
- H2O [cytoplasm] + D-Arabinitol [extracellular] + ATP [cytoplasm] -> ADP [cytoplasm] + Phosphate [cytoplasm] + H+ [cytoplasm] + D-Arabinitol [cytoplasm]. D-arabinitol transport via ABC system, encoded by SCO1898 and SVEN_RS33365 and SVEN_RS24320 and SVEN_RS12920 and SVEN_RS33450 and SVEN_RS16065 and SVEN_RS30010 and SVEN_RS35325 and SVEN_RS19725 and SVEN_RS33490 and SVEN_RS26465 and SVEN_RS14295 and SVEN_RS33025 and SVEN_RS29340 and SVEN_RS13445 and SVEN_RS03765 and SVEN_RS24550 and SVEN_RS23675 and SVEN_RS25565 and SVEN_RS00575 and SVEN_RS26365 and SVEN_RS34730 and SVEN_RS23645 and SVEN_RS05950.
- 4-Aminobutanoate [extracellular] + H+ [extracellular] -> H+ [cytoplasm] + 4-Aminobutanoate [cytoplasm]. 4-aminobutyrate transport in via proton symport, encoded by SVEN_RS11885 or SVEN_RS13160 or SVEN_RS11890 or SVEN_RS11875 or SVEN_RS06240.
- Acetaldehyde [extracellular] <-> Acetaldehyde [cytoplasm]. acetaldehyde reversible transport, spontaneous (no gene).
- N-Acetyl-D-glucosamine [extracellular] + Phosphoenolpyruvate [cytoplasm] -> Pyruvate [cytoplasm] + N-Acetyl-D-glucosamine 6-phosphate [cytoplasm]. N-Acetyl-D-glucosamine transport via PEP:Pyr PTS, encoded by SVEN_RS04735 and SVEN_RS13095 and SVEN_RS13100 and SVEN_RS13105 and SVEN_RS13100 and SVEN_RS13105 and SVEN_RS27380.
- Pyruvate [extracellular] + H+ [extracellular] <-> H+ [cytoplasm] + Pyruvate [cytoplasm]. pyruvate reversible transport via proton symport, no gene assigned.
- O-Acetyl-L-serine [cytoplasm] <-> O-Acetyl-L-serine [extracellular]. O-Acetyl-L-serine transport via facilitated transport, encoded by SVEN_RS12530.
- Acetate [extracellular] + Sodium [extracellular] -> Sodium [cytoplasm] + Acetate [cytoplasm]. Na+/Acetate symport, encoded by SVEN_RS27330 or SVEN_RS33520 or SVEN_RS07160.
- 2 NAD+ [cytoplasm] + Actinorhodin [cytoplasm] -> 2 NADH [cytoplasm] + gamma-actinorhodin [extracellular]. actinorhodin transport via facilitated transport, encoded by SVEN_RS20190 and SVEN_RS09855 and SVEN_RS05695 and SVEN_RS11405 and SVEN_RS00105 and SVEN_RS31675 and SVEN_RS11255 and SVEN_RS18675 and SVEN_RS09530 and SVEN_RS11590 and SVEN_RS27240 and SVEN_RS15110 and SVEN_RS06725 and SVEN_RS29900 and SVEN_RS15140 and SVEN_RS18810 and SVEN_RS11265 and SVEN_RS19555 and SVEN_RS16865 and SVEN_RS28820 and SVEN_RS10745 and SVEN_RS21500 and SVEN_RS22820 and SVEN_RS33625 and SVEN_RS32615 and SVEN_RS34440.
- Adenine [extracellular] + H+ [extracellular] <-> Adenine [cytoplasm] + H+ [cytoplasm]. adenine transport via proton symport (reversible), encoded by SVEN_RS30230 or SVEN_RS30240 or SVEN_RS29545 or SVEN_RS20580.
- Adenosine [extracellular] + H+ [extracellular] <-> H+ [cytoplasm] + Adenosine [cytoplasm]. adenosine transport in via proton symport, reversible, no gene assigned.
- 2-Oxoglutarate [extracellular] + H+ [extracellular] <-> H+ [cytoplasm] + 2-Oxoglutarate [cytoplasm]. 2-oxoglutarate reversible transport via symport, encoded by SVEN_RS00185 or SVEN_RS02515 or SVEN_RS25840 or SVEN_RS07815 or SVEN_RS13060 or SVEN_RS03240.
- H2O [cytoplasm] + L-Alanine [extracellular] + ATP [cytoplasm] -> ADP [cytoplasm] + H+ [cytoplasm] + Phosphate [cytoplasm] + L-Alanine [cytoplasm]. L-alanine transport via ABC system, encoded by (SVEN_RS31215 and SVEN_RS31210 and SVEN_RS31205 and SVEN_RS31200 and SVEN_RS08045 and SVEN_RS02810 and SVEN_RS22610 and SVEN_RS31195 and SVEN_RS02815 and SVEN_RS08050) or (SVEN_RS08030 and SVEN_RS08035 and SVEN_RS08040 and SVEN_RS33310 and SVEN_RS35080 and SVEN_RS31200 and SVEN_RS08045 and SVEN_RS06770 and SVEN_RS30500 and SVEN_RS28880 and SVEN_RS26970 and SVEN_RS02810 and SVEN_RS08050 and SVEN_RS24550 and SVEN_RS33275 and SVEN_RS34420 and SVEN_RS31200 and SVEN_RS08045 and SVEN_RS06775 and SVEN_RS31195 and SVEN_RS02815 and SVEN_RS08050) or (SVEN_RS35080 and SVEN_RS12920 and SVEN_RS31200 and SVEN_RS08045 and SVEN_RS26970 and SVEN_RS02810 and SVEN_RS06685 and SVEN_RS06775 and SVEN_RS31195 and SVEN_RS02810 and SVEN_RS02815 and SVEN_RS08050 and SCO7183 and SCO7184 and SCO7185).
- L-Alanine [extracellular] + H+ [extracellular] <-> H+ [cytoplasm] + L-Alanine [cytoplasm]. L-alanine reversible transport via proton symport, encoded by SVEN_RS11885 or SVEN_RS13160 or SVEN_RS11890 or SVEN_RS11875 or SVEN_RS06240.
- D-Alanyl-D-alanine [extracellular] + H2O [cytoplasm] + ATP [cytoplasm] -> Phosphate [cytoplasm] + D-Alanyl-D-alanine [cytoplasm] + H+ [cytoplasm] + ADP [cytoplasm]. D-alanyl-D-alanine (DalaDala) transport via ABC system, encoded by (SVEN_RS23615 and SVEN_RS23635 and SVEN_RS23665 and SVEN_RS25545 and SVEN_RS23930 and SVEN_RS35340 and SVEN_RS25550 and SVEN_RS35345 and SVEN_RS23925 and SVEN_RS23630 and SVEN_RS23660 and SVEN_RS35335 and SVEN_RS23935 and SVEN_RS25555 and SVEN_RS06685 and SVEN_RS26650 and SVEN_RS35440 and SVEN_RS35435 and SVEN_RS35325 and SVEN_RS23940 and SVEN_RS35330 and SVEN_RS25560 and SVEN_RS35155 and SVEN_RS26970 and SVEN_RS05660 and SVEN_RS24550 and SVEN_RS23675 and SVEN_RS25565 and SVEN_RS35160 and SVEN_RS00575 and SVEN_RS34580 and SVEN_RS23645 and SVEN_RS23640 and SVEN_RS26655 and SVEN_RS23670) or (SVEN_RS23625 and SVEN_RS23655 and SVEN_RS23630 and SVEN_RS26665 and SVEN_RS23660 and SVEN_RS35335 and SVEN_RS23935 and SVEN_RS35425 and SVEN_RS25555 and SVEN_RS35145 and SVEN_RS23635 and SVEN_RS23665 and SVEN_RS25545 and SVEN_RS23930 and SVEN_RS35340 and SVEN_RS06685 and SVEN_RS26650 and SVEN_RS35440 and SVEN_RS35435 and SVEN_RS35325 and SVEN_RS23940 and SVEN_RS35330 and SVEN_RS25560 and SVEN_RS35155 and SVEN_RS05660 and SVEN_RS23675 and SVEN_RS25565 and SVEN_RS35160 and SVEN_RS00575 and SVEN_RS34580 and SVEN_RS23645 and SVEN_RS23640 and SVEN_RS05950 and SVEN_RS26655 and SVEN_RS23670 and SVEN_RS26650 and SVEN_RS12920 and SVEN_RS16065 and SVEN_RS35440 and SVEN_RS35435 and SVEN_RS35325 and SVEN_RS23940 and SVEN_RS19725 and SVEN_RS35330 and SVEN_RS26465 and SVEN_RS25560 and SVEN_RS35155 and SVEN_RS30500 and SVEN_RS26970 and SVEN_RS05660 and SVEN_RS34585 and SVEN_RS23675 and SVEN_RS25565 and SVEN_RS35160 and SVEN_RS00575 and SVEN_RS34580 and SVEN_RS23645 and SVEN_RS23640 and SVEN_RS05950 and SVEN_RS26655 and SVEN_RS23670) or (SVEN_RS06685 and SVEN_RS26650 and SVEN_RS12920 and SVEN_RS35440 and SVEN_RS35435 and SVEN_RS35325 and SVEN_RS23940 and SVEN_RS35330 and SVEN_RS26465 and SVEN_RS25560 and SVEN_RS35155 and SVEN_RS30500 and SVEN_RS26970 and SVEN_RS05660 and SVEN_RS30895 and SVEN_RS24550 and SVEN_RS23675 and SVEN_RS25565 and SVEN_RS35160 and SVEN_RS00575 and SVEN_RS26365 and SVEN_RS34580 and SVEN_RS23645 and SVEN_RS23640 and SVEN_RS05950 and SVEN_RS26655 and SVEN_RS23670 and SVEN_RS34420 and SVEN_RS26650 and SVEN_RS35440 and SVEN_RS35435 and SVEN_RS35325 and SVEN_RS23940 and SVEN_RS35330 and SVEN_RS25560 and SVEN_RS35155 and SVEN_RS23675 and SVEN_RS25565 and SVEN_RS35160 and SVEN_RS34580 and SVEN_RS23645 and SVEN_RS23640 and SVEN_RS26655 and SVEN_RS23670 and SVEN_RS34575 and SVEN_RS23635 and SVEN_RS26660 and SVEN_RS25545 and SVEN_RS23930 and SVEN_RS35340 and SVEN_RS26670).
- Sodium [extracellular] + L-Alanine [extracellular] -> Sodium [cytoplasm] + L-Alanine [cytoplasm]. L-alanine transport in via sodium symport, encoded by SCO7197.
- Allantoin [extracellular] + H+ [extracellular] <-> H+ [cytoplasm] + Allantoin [cytoplasm]. allantoin transport in via proton symport, encoded by SVEN_RS31115.
- L-Arabinose [extracellular] + ATP [cytoplasm] + H2O [cytoplasm] -> L-Arabinose [cytoplasm] + ADP [cytoplasm] + H+ [cytoplasm] + Phosphate [cytoplasm]. L-arabinose transport via ABC system (EC 3.6.3.17), encoded by SVEN_RS33310 and SVEN_RS35080 and SVEN_RS06685 and SVEN_RS31550 and SVEN_RS27585 and SVEN_RS31200 and SVEN_RS28880 and SVEN_RS26970 and SVEN_RS33275 and SVEN_RS30380 and SVEN_RS22610 and SVEN_RS31555 and SVEN_RS33285 and SVEN_RS31560.
- L-Asparagine [extracellular] + H+ [extracellular] <-> H+ [cytoplasm] + L-Asparagine [cytoplasm]. L-asparagine reversible transport via proton symport, encoded by SVEN_RS11885 or SVEN_RS13160 or SVEN_RS11890 or SVEN_RS11875 or SVEN_RS06240.
- arsenite [cytoplasm] + ATP [cytoplasm] + H2O [cytoplasm] -> ADP [cytoplasm] + arsenite [extracellular] + H+ [cytoplasm] + Phosphate [cytoplasm]. arsenite efflux via ATP hydrolysis, encoded by SCO7367 or SVEN_RS16550.
- L-Aspartate [extracellular] + H2O [cytoplasm] + ATP [cytoplasm] -> Phosphate [cytoplasm] + H+ [cytoplasm] + L-Aspartate [cytoplasm] + ADP [cytoplasm]. L-aspartate transport via ABC system (EC 3.6.3.21), encoded by SVEN_RS30515 and SVEN_RS26955 and SVEN_RS34435 and SVEN_RS30510 and SVEN_RS34430 and SVEN_RS26960 and SVEN_RS30505 and SVEN_RS35965 and SVEN_RS34425 and SVEN_RS26965 and SVEN_RS28600 and SVEN_RS35080 and SVEN_RS06685 and SVEN_RS14485 and SVEN_RS12920 and SVEN_RS31085 and SVEN_RS16065 and SVEN_RS19335 and SVEN_RS30300 and SVEN_RS23940 and SVEN_RS33490 and SVEN_RS26465 and SVEN_RS03340 and SVEN_RS08045 and SVEN_RS12110 and SVEN_RS36505 and SVEN_RS14295 and SVEN_RS33025 and SVEN_RS16250 and SVEN_RS30500 and SVEN_RS13445 and SVEN_RS28880 and SVEN_RS26970 and SVEN_RS05660 and SVEN_RS30895 and SVEN_RS27515 and SVEN_RS24550 and SVEN_RS35160 and SVEN_RS00575 and SVEN_RS26365 and SVEN_RS02225 and SVEN_RS14815 and SVEN_RS34730 and SVEN_RS17770 and SVEN_RS16355 and SVEN_RS05950 and SVEN_RS22610 and SVEN_RS34420.
- H+ [extracellular] + L-Aspartate [extracellular] -> L-Aspartate [cytoplasm] + H+ [cytoplasm]. L-aspartate transport in via proton symport, encoded by SVEN_RS15405 or SVEN_RS25235.
- L-Aspartate [extracellular] + 2 H+ [extracellular] -> 2 H+ [cytoplasm] + L-Aspartate [cytoplasm]. Aspartate transport via proton symport (2 H), encoded by SVEN_RS15405 or SVEN_RS25235.
- H+ [extracellular] + beta-Alanine [extracellular] -> beta-Alanine [cytoplasm] + H+ [cytoplasm]. beta-alanine transport in via proton symport, encoded by SVEN_RS11885 or SVEN_RS13160 or SVEN_RS11890 or SVEN_RS11875 or SVEN_RS06240.
- (R)-3-Hydroxybutanoate [extracellular] + H+ [extracellular] <-> (R)-3-Hydroxybutanoate [cytoplasm] + H+ [cytoplasm]. (R)-3-Hydroxybutanoate transport via proton symport, no gene assigned.
- Biotin [extracellular] + H+ [extracellular] -> H+ [cytoplasm] + Biotin [cytoplasm]. Biotin transport via proton symport, no gene assigned.
- H2O [cytoplasm] + Cobinamide [extracellular] + ATP [cytoplasm] -> ADP [cytoplasm] + Cobinamide [cytoplasm] + H+ [cytoplasm] + Phosphate [cytoplasm]. Cobinamide transport via ABC system (uptake), no gene assigned.
- Cob(I)alamin [extracellular] + H2O [cytoplasm] + ATP [cytoplasm] -> Cob(I)alamin [cytoplasm] + ADP [cytoplasm] + H+ [cytoplasm] + Phosphate [cytoplasm]. Cob(1)alamin transport via ABC system (EC 3.6.3.33), no gene assigned.
- H2O [cytoplasm] + ATP [cytoplasm] + calcium-dependent antibiotics 2b [cytoplasm] -> ADP [cytoplasm] + calcium-dependent antibiotics 2b [extracellular] + H+ [cytoplasm] + Phosphate [cytoplasm]. calcium-dependent antibiotics 2b transport via ABC system, encoded by (SCO3223 and SVEN_RS00245 and SVEN_RS19255 and SVEN_RS25030 and SVEN_RS25495 and SVEN_RS18415 and SVEN_RS25040 and SVEN_RS16175 and SVEN_RS19535 and SVEN_RS09540 and SVEN_RS18405 and SVEN_RS20930 and SVEN_RS16385 and SVEN_RS12410 and SVEN_RS27285 and SVEN_RS07645) or SVEN_RS34190 or SVEN_RS02455 or SVEN_RS25355 or SVEN_RS02460 or SVEN_RS25360 or SVEN_RS11145 or SVEN_RS03790 or SVEN_RS18355 or SVEN_RS32035 or SVEN_RS11085 or SVEN_RS11080 or SVEN_RS34930 or SVEN_RS12560 or SVEN_RS32030 or SVEN_RS34965 or SVEN_RS11140.
- H2O [cytoplasm] + ATP [cytoplasm] + Cellobiose [extracellular] -> ADP [cytoplasm] + Cellobiose [cytoplasm] + H+ [cytoplasm] + Phosphate [cytoplasm]. cellobiose transport via ABC system, encoded by (SVEN_RS12720 and SVEN_RS34800 and SVEN_RS32665 and SVEN_RS12030 and SVEN_RS32815 and SVEN_RS34795 and SVEN_RS33365 and SVEN_RS12725 and SVEN_RS32660 and SVEN_RS32705 and SVEN_RS12035 and SVEN_RS12730 and SVEN_RS34790 and SVEN_RS32925 and SVEN_RS36420 and SVEN_RS28865 and SVEN_RS32655 and SVEN_RS12920 and SVEN_RS33450 and SVEN_RS16065 and SVEN_RS30010 and SVEN_RS35325 and SVEN_RS19725 and SVEN_RS33490 and SVEN_RS26465 and SVEN_RS14295 and SVEN_RS33025 and SVEN_RS29340 and SVEN_RS13445 and SVEN_RS03765 and SVEN_RS24550 and SVEN_RS23675 and SVEN_RS25565 and SVEN_RS00575 and SVEN_RS26365 and SVEN_RS34730 and SVEN_RS23645 and SVEN_RS05950) or (SVEN_RS12920 and SVEN_RS33450 and SVEN_RS16065 and SVEN_RS30010 and SVEN_RS35325 and SVEN_RS19725 and SVEN_RS33490 and SVEN_RS26465 and SVEN_RS14295 and SVEN_RS33025 and SVEN_RS29340 and SVEN_RS13445 and SVEN_RS03765 and SVEN_RS24550 and SVEN_RS23675 and SVEN_RS25565 and SVEN_RS00575 and SVEN_RS26365 and SVEN_RS34730 and SVEN_RS23645 and SVEN_RS05950 and SVEN_RS12720 and SVEN_RS34800 and SVEN_RS32665 and SVEN_RS12030 and SVEN_RS34795 and SVEN_RS33365 and SVEN_RS12725 and SVEN_RS24315 and SVEN_RS32660 and SVEN_RS12730 and SVEN_RS34790 and SVEN_RS32925 and SVEN_RS00340 and SVEN_RS36420 and SVEN_RS22065 and SVEN_RS28865 and SVEN_RS32655).
- H2O [cytoplasm] + ATP [cytoplasm] + Choline [extracellular] -> ADP [cytoplasm] + Phosphate [cytoplasm] + H+ [cytoplasm] + Choline [cytoplasm]. choline transport via ABC system, encoded by (SCO2930 and SVEN_RS12920 and SVEN_RS33450 and SVEN_RS16065 and SVEN_RS19335 and SVEN_RS35325 and SVEN_RS23940 and SVEN_RS19725 and SVEN_RS33490 and SVEN_RS26465 and SVEN_RS12110 and SVEN_RS29340 and SVEN_RS30500 and SVEN_RS13445 and SVEN_RS26970 and SVEN_RS05660 and SVEN_RS24550 and SVEN_RS23675 and SVEN_RS02985 and SVEN_RS03920 and SVEN_RS00575 and SVEN_RS26365 and SVEN_RS34730 and SVEN_RS23645 and SVEN_RS05950 and SVEN_RS24980 and SCO2932 and SCO2933) or (SVEN_RS20500 and SVEN_RS06685 and SVEN_RS12920 and SVEN_RS16065 and SVEN_RS19335 and SVEN_RS35325 and SVEN_RS30300 and SVEN_RS23940 and SVEN_RS19725 and SVEN_RS33490 and SVEN_RS26465 and SVEN_RS29340 and SVEN_RS30500 and SVEN_RS26970 and SVEN_RS05660 and SVEN_RS24550 and SVEN_RS00575 and SVEN_RS26365 and SVEN_RS34730 and SVEN_RS06970 and SVEN_RS05950 and SVEN_RS34420 and SVEN_RS34495 and SVEN_RS16055 and SVEN_RS34500 and SCO6065).
- Choline [extracellular] + H+ [extracellular] -> H+ [cytoplasm] + Choline [cytoplasm]. choline transport via proton symport, encoded by SVEN_RS31180 or SVEN_RS35070.
- H2O [cytoplasm] + ATP [cytoplasm] + N,N'-diacetylchitobiose [extracellular] -> N,N'-diacetylchitobiose [cytoplasm] + ADP [cytoplasm] + H+ [cytoplasm] + Phosphate [cytoplasm]. chitobiose transport via ABC system, encoded by (SVEN_RS12920 and SVEN_RS33450 and SVEN_RS16065 and SVEN_RS30010 and SVEN_RS35325 and SVEN_RS19725 and SVEN_RS33490 and SVEN_RS26465 and SVEN_RS14295 and SVEN_RS33025 and SVEN_RS29340 and SVEN_RS13445 and SVEN_RS03765 and SVEN_RS24550 and SVEN_RS23675 and SVEN_RS25565 and SVEN_RS00575 and SVEN_RS26365 and SVEN_RS34730 and SVEN_RS23645 and SVEN_RS05950 and SVEN_RS36470 and SVEN_RS24310 and SVEN_RS33995 and SVEN_RS36465 and SVEN_RS13370 and SVEN_RS24315 and SVEN_RS09300 and SVEN_RS32710 and SVEN_RS03010 and SVEN_RS29310 and SVEN_RS33370 and SVEN_RS00340 and SVEN_RS36460 and SVEN_RS09295 and SVEN_RS13365 and SVEN_RS28865 and SVEN_RS32810 and SVEN_RS24320) or (SVEN_RS12920 and SVEN_RS33450 and SVEN_RS16065 and SVEN_RS30010 and SVEN_RS35325 and SVEN_RS19725 and SVEN_RS33490 and SVEN_RS26465 and SVEN_RS14295 and SVEN_RS33025 and SVEN_RS29340 and SVEN_RS13445 and SVEN_RS03765 and SVEN_RS24550 and SVEN_RS23675 and SVEN_RS25565 and SVEN_RS00575 and SVEN_RS26365 and SVEN_RS34730 and SVEN_RS23645 and SVEN_RS05950 and SVEN_RS28855 and SVEN_RS33365 and SVEN_RS28860 and SVEN_RS32710 and SVEN_RS03010 and SVEN_RS13495 and SVEN_RS33370 and SVEN_RS09295 and SVEN_RS13365 and SVEN_RS28865 and SVEN_RS24320).
- CO2 [extracellular] <-> CO2 [cytoplasm]. CO2 transporter via diffusion, spontaneous (no gene).
- H+ [extracellular] + Cytosine [extracellular] -> H+ [cytoplasm] + Cytosine [cytoplasm]. cytosine transport in via proton symport, encoded by SCO0572.
- H+ [extracellular] + Cytosine [extracellular] <-> H+ [cytoplasm] + Cytosine [cytoplasm]. cytosine transport in via proton symport, reversible, encoded by SVEN_RS25825 or SVEN_RS06455.
- Cytidine [extracellular] + H+ [extracellular] <-> Cytidine [cytoplasm] + H+ [cytoplasm]. cytidine transport in via proton symport, reversible, no gene assigned.
- Deoxyadenosine [extracellular] + H+ [extracellular] -> H+ [cytoplasm] + Deoxyadenosine [cytoplasm]. deoxyadenosine transport in via proton symport, no gene assigned.
- D-Alanine [extracellular] + H+ [extracellular] -> H+ [cytoplasm] + D-Alanine [cytoplasm]. D-alanine transport in via proton symport, encoded by SVEN_RS11885 or SVEN_RS13160 or SVEN_RS11890 or SVEN_RS11875 or SVEN_RS06240.
- H2O [cytoplasm] + meso-2,6-Diaminoheptanedioate [extracellular] + ATP [cytoplasm] -> ADP [cytoplasm] + H+ [cytoplasm] + Phosphate [cytoplasm] + meso-2,6-Diaminoheptanedioate [cytoplasm]. M-diaminopimelic acid ABC transport, no gene assigned.
- H+ [extracellular] + Deoxycytidine [extracellular] -> H+ [cytoplasm] + Deoxycytidine [cytoplasm]. deoxycytidine transport in via proton symport, no gene assigned.
- 2-Dehydro-3-deoxy-D-gluconate [extracellular] + H+ [extracellular] <-> H+ [cytoplasm] + 2-Dehydro-3-deoxy-D-gluconate [cytoplasm]. 2-dehydro-3-deoxy-D-gluconate transport via proton symport, reversible, no gene assigned.
- H+ [extracellular] + Deoxyguanosine [extracellular] -> Deoxyguanosine [cytoplasm] + H+ [cytoplasm]. deoxyguanosine transport in via proton symport, no gene assigned.
- Dihydroxyacetone [extracellular] <-> Dihydroxyacetone [cytoplasm]. Dihydroxyacetone transport via facilitated diffusion, no gene assigned.
- H+ [extracellular] + Deoxyinosine [extracellular] -> Deoxyinosine [cytoplasm] + H+ [cytoplasm]. deoxyinosine transport in via proton symport, no gene assigned.
- D-Lactate [extracellular] + H+ [extracellular] <-> H+ [cytoplasm] + D-Lactate [cytoplasm]. D-lactate transport via proton symport, encoded by SCO3029.
- Deoxyribose [extracellular] <-> Deoxyribose [cytoplasm]. deoxyribose transport via diffusion, no gene assigned.
- Deoxyuridine [extracellular] + H+ [extracellular] -> H+ [cytoplasm] + Deoxyuridine [cytoplasm]. deoxyuridine transport in via proton symport, no gene assigned.
- Epimelibiose [extracellular] + H+ [extracellular] -> H+ [cytoplasm] + Epimelibiose [cytoplasm]. epimelibiose transport in via symport, no gene assigned.
- Ethanolamine [extracellular] + H+ [extracellular] -> H+ [cytoplasm] + Ethanolamine [cytoplasm]. ethanolamine transport in via proton symport, no gene assigned.
- Ethanol [extracellular] <-> Ethanol [cytoplasm]. ethanol reversible transport via diffusion, spontaneous (no gene).
- Formaldehyde [extracellular] <-> Formaldehyde [cytoplasm]. formaldehyde transport via diffusion, spontaneous (no gene).
- Formate [cytoplasm] -> Formate [extracellular]. formate transport via diffusion, spontaneous (no gene).
- D-Fructose [extracellular] + Phosphoenolpyruvate [cytoplasm] -> Pyruvate [cytoplasm] + D-Fructose 1-phosphate [cytoplasm]. D-fructose transport via PEP:Pyr PTS, encoded by SVEN_RS04735 and SVEN_RS15095 and SVEN_RS27380.
- Fumarate [extracellular] + 2 H+ [extracellular] -> 2 H+ [cytoplasm] + Fumarate [cytoplasm]. Fumarate transport via proton symport (2 H), encoded by SVEN_RS15405 or SVEN_RS25235.
- H+ [extracellular] + D-Galactonate [extracellular] -> H+ [cytoplasm] + D-Galactonate [cytoplasm]. D-galactonate transport via proton symport, encoded by SVEN_RS35780.
- 1-alpha-D-Galactosyl-myo-inositol [extracellular] + H+ [extracellular] -> H+ [cytoplasm] + 1-alpha-D-Galactosyl-myo-inositol [cytoplasm]. 1-alpha-D-Galactosyl-myo-inositol transport in via symport, no gene assigned.
- D-Galactose [extracellular] + Sodium [extracellular] -> Sodium [cytoplasm] + D-Galactose [cytoplasm]. galactose transport via sodium symport, encoded by SCO3139.
- Galactosylglycerol [extracellular] + H+ [extracellular] -> Galactosylglycerol [cytoplasm] + H+ [cytoplasm]. galactosylglycerol transport in via symport, no gene assigned.
- D-Gluconate [extracellular] + H+ [extracellular] <-> H+ [cytoplasm] + D-Gluconate [cytoplasm]. D-gluconate transport via proton symport, reversible, encoded by SVEN_RS06255 or SVEN_RS23190.
- H+ [extracellular] + D-Glucarate [extracellular] <-> D-Glucarate [cytoplasm] + H+ [cytoplasm]. D-glucarate transport via proton symport, reversible, encoded by SCO2541.
- H+ [extracellular] + D-Glucose [extracellular] -> H+ [cytoplasm] + D-Glucose [cytoplasm]. D-glucose transport in via proton symport, encoded by SVEN_RS26175.
- L-Glutamine [extracellular] + H2O [cytoplasm] + ATP [cytoplasm] -> Phosphate [cytoplasm] + L-Glutamine [cytoplasm] + H+ [cytoplasm] + ADP [cytoplasm]. L-glutamine transport via ABC system (EC 3.6.3.21), encoded by SVEN_RS28600 and SVEN_RS06685 and SVEN_RS14485 and SVEN_RS26650 and SVEN_RS12920 and SVEN_RS31085 and SVEN_RS16065 and SVEN_RS35440 and SVEN_RS19335 and SVEN_RS35325 and SVEN_RS30300 and SVEN_RS23940 and SVEN_RS25495 and SVEN_RS19725 and SVEN_RS26465 and SVEN_RS25560 and SVEN_RS03340 and SVEN_RS08045 and SVEN_RS12110 and SVEN_RS36505 and SVEN_RS14295 and SVEN_RS33025 and SVEN_RS16250 and SVEN_RS09540 and SVEN_RS30500 and SVEN_RS13445 and SVEN_RS26970 and SVEN_RS05660 and SVEN_RS30895 and SVEN_RS27515 and SVEN_RS24550 and SVEN_RS25565 and SVEN_RS35160 and SVEN_RS00575 and SVEN_RS26365 and SVEN_RS02225 and SVEN_RS17770 and SVEN_RS16355 and SVEN_RS23645 and SVEN_RS05950 and SVEN_RS23350 and SVEN_RS23670 and SVEN_RS24980 and SVEN_RS34420 and SVEN_RS06700 and SVEN_RS06690 and SVEN_RS24555 and SVEN_RS24560.
- H2O [cytoplasm] + L-Glutamate [extracellular] + ATP [cytoplasm] -> Phosphate [cytoplasm] + H+ [cytoplasm] + ADP [cytoplasm] + L-Glutamate [cytoplasm]. L-glutamate transport via ABC system (EC 3.6.3.21), encoded by SVEN_RS30515 and SVEN_RS26955 and SVEN_RS34435 and SVEN_RS30510 and SVEN_RS34430 and SVEN_RS26960 and SVEN_RS30505 and SVEN_RS35965 and SVEN_RS34425 and SVEN_RS26965 and SVEN_RS28600 and SVEN_RS35080 and SVEN_RS06685 and SVEN_RS14485 and SVEN_RS12920 and SVEN_RS31085 and SVEN_RS16065 and SVEN_RS19335 and SVEN_RS30300 and SVEN_RS23940 and SVEN_RS33490 and SVEN_RS26465 and SVEN_RS03340 and SVEN_RS08045 and SVEN_RS12110 and SVEN_RS36505 and SVEN_RS14295 and SVEN_RS33025 and SVEN_RS16250 and SVEN_RS30500 and SVEN_RS13445 and SVEN_RS28880 and SVEN_RS26970 and SVEN_RS05660 and SVEN_RS30895 and SVEN_RS27515 and SVEN_RS24550 and SVEN_RS35160 and SVEN_RS00575 and SVEN_RS26365 and SVEN_RS02225 and SVEN_RS14815 and SVEN_RS34730 and SVEN_RS17770 and SVEN_RS16355 and SVEN_RS05950 and SVEN_RS22610 and SVEN_RS34420.
- H+ [extracellular] + L-Glutamate [extracellular] <-> H+ [cytoplasm] + L-Glutamate [cytoplasm]. L-glutamate transport via proton symport, reversible, encoded by SVEN_RS15405 or SVEN_RS25235.
- D-Glyceraldehyde [extracellular] <-> D-Glyceraldehyde [cytoplasm]. Glyceraldehyde facilitated diffusion, encoded by SVEN_RS06120.
- H2O [cytoplasm] + Glycine betaine [extracellular] + ATP [cytoplasm] -> Phosphate [cytoplasm] + Glycine betaine [cytoplasm] + H+ [cytoplasm] + ADP [cytoplasm]. Glycine betaine transport via ABC system, encoded by (SCO2930 and SVEN_RS12920 and SVEN_RS33450 and SVEN_RS16065 and SVEN_RS19335 and SVEN_RS35325 and SVEN_RS23940 and SVEN_RS19725 and SVEN_RS33490 and SVEN_RS26465 and SVEN_RS12110 and SVEN_RS29340 and SVEN_RS30500 and SVEN_RS13445 and SVEN_RS26970 and SVEN_RS05660 and SVEN_RS24550 and SVEN_RS23675 and SVEN_RS02985 and SVEN_RS03920 and SVEN_RS00575 and SVEN_RS26365 and SVEN_RS34730 and SVEN_RS23645 and SVEN_RS05950 and SVEN_RS24980 and SCO2932 and SCO2933) or (SVEN_RS20500 and SVEN_RS06685 and SVEN_RS12920 and SVEN_RS16065 and SVEN_RS19335 and SVEN_RS35325 and SVEN_RS30300 and SVEN_RS23940 and SVEN_RS19725 and SVEN_RS33490 and SVEN_RS26465 and SVEN_RS29340 and SVEN_RS30500 and SVEN_RS26970 and SVEN_RS05660 and SVEN_RS24550 and SVEN_RS00575 and SVEN_RS26365 and SVEN_RS34730 and SVEN_RS06970 and SVEN_RS05950 and SVEN_RS34420 and SVEN_RS34495 and SVEN_RS16055 and SVEN_RS34500 and SCO6065).
- H+ [extracellular] + Glycine betaine [extracellular] -> H+ [cytoplasm] + Glycine betaine [cytoplasm]. Glycine betaine transport via proton symport, encoded by SVEN_RS00185 or SVEN_RS02515 or SVEN_RS25840 or SVEN_RS07815 or SVEN_RS13060 or SVEN_RS03240 or SVEN_RS00185 or SVEN_RS02515 or SVEN_RS25840 or SVEN_RS07815 or SVEN_RS13060 or SVEN_RS03240.
- (R)-Glycerate [extracellular] + H+ [extracellular] <-> (R)-Glycerate [cytoplasm] + H+ [cytoplasm]. D-glycerate transport via proton symport, reversible, encoded by SCO2541.
- Glycolate [extracellular] + H+ [extracellular] -> H+ [cytoplasm] + Glycolate [cytoplasm]. glycolate transport via proton symport (irreversible), encoded by SCO3029.
- Sodium [extracellular] + Glycolate [extracellular] -> Sodium [cytoplasm] + Glycolate [cytoplasm]. glycolate transport via sodium symport, encoded by SVEN_RS27330 or SVEN_RS33520 or SVEN_RS07160.
- Glycerol [cytoplasm] <-> Glycerol [extracellular]. glycerol transport via channel, encoded by SVEN_RS06120.
- H+ [extracellular] + Glycine [extracellular] <-> Glycine [cytoplasm] + H+ [cytoplasm]. glycine reversible transport via proton symport, encoded by SVEN_RS11885 or SVEN_RS13160 or SVEN_RS11890 or SVEN_RS11875 or SVEN_RS06240.
- Glycine [extracellular] + Sodium [extracellular] -> Sodium [cytoplasm] + Glycine [cytoplasm]. glycine transport in via sodium symport, encoded by SCO7197.
- Guanosine [extracellular] + H+ [extracellular] -> Guanosine [cytoplasm] + H+ [cytoplasm]. guanosine transport in via proton symport, no gene assigned.
- Guanine [extracellular] <-> Guanine [cytoplasm]. Guanine transport via diffusion, no gene assigned.
- Guanine [extracellular] + H+ [extracellular] -> Guanine [cytoplasm] + H+ [cytoplasm]. guanine transport in via proton symport, encoded by SVEN_RS30230 or SVEN_RS30240.
- Hydrogen peroxide [extracellular] <-> Hydrogen peroxide [cytoplasm]. hydrogen peroxide transport via diffusion, spontaneous (no gene).
- H2O [extracellular] <-> H2O [cytoplasm]. H2O transport via diffusion, spontaneous (no gene).
- Hydrogen sulfide [extracellular] <-> Hydrogen sulfide [cytoplasm]. h2s transport, spontaneous (no gene).
- L-Histidine [extracellular] + H+ [extracellular] <-> H+ [cytoplasm] + L-Histidine [cytoplasm]. L-histidine reversible transport via proton symport, encoded by SVEN_RS11885 or SVEN_RS13160 or SVEN_RS11890 or SVEN_RS11875 or SVEN_RS06240.
- L-Homoserine [cytoplasm] + H+ [extracellular] -> H+ [cytoplasm] + L-Homoserine [extracellular]. L-homoserineserine efflux via proton symport, encoded by SVEN_RS20670 or SVEN_RS00715.
- L-Idonate [extracellular] + H+ [extracellular] <-> L-Idonate [cytoplasm] + H+ [cytoplasm]. L-idonate transport via proton symport, reversible (EC 3.6.3), encoded by SVEN_RS06255 or SVEN_RS23190.
- ATP [cytoplasm] + H2O [cytoplasm] + L-Isoleucine [extracellular] -> L-Isoleucine [cytoplasm] + Phosphate [cytoplasm] + H+ [cytoplasm] + ADP [cytoplasm]. L-isoleucine transport via ABC system, encoded by (SVEN_RS31215 and SVEN_RS31210 and SVEN_RS31205 and SVEN_RS31200 and SVEN_RS08045 and SVEN_RS02810 and SVEN_RS22610 and SVEN_RS31195 and SVEN_RS02815 and SVEN_RS08050) or (SVEN_RS08030 and SVEN_RS08035 and SVEN_RS08040 and SVEN_RS33310 and SVEN_RS35080 and SVEN_RS31200 and SVEN_RS08045 and SVEN_RS06770 and SVEN_RS30500 and SVEN_RS28880 and SVEN_RS26970 and SVEN_RS02810 and SVEN_RS08050 and SVEN_RS24550 and SVEN_RS33275 and SVEN_RS34420 and SVEN_RS31200 and SVEN_RS08045 and SVEN_RS06775 and SVEN_RS31195 and SVEN_RS02815 and SVEN_RS08050) or (SVEN_RS35080 and SVEN_RS12920 and SVEN_RS31200 and SVEN_RS08045 and SVEN_RS26970 and SVEN_RS02810 and SVEN_RS06685 and SVEN_RS06775 and SVEN_RS31195 and SVEN_RS02810 and SVEN_RS02815 and SVEN_RS08050 and SCO7183 and SCO7184 and SCO7185).